3-chlorocatechol degradation II (ortho) in an organism or community that the file does not name
Subsystem of GCA_002925905.1 (dienerlab/2026_strain_course), a genome-scale metabolic model of an organism or community that the file does not name. It holds 25 reactions and 16 genes.

1. 2-Chloro-2,5-dihydro-5-oxofuran-2-acetate lyase (decyclizing) (rxn02970_c0), EC 5.5.1.7
   2-Chloro-5-oxo-2,5-dihydrofuran-2-acetate <=> H+ + 3-Chloro-cis,cis-muconate  (cytosol)
   Genes: PRDB01000007_1_120

2. rxn06910 (rxn06910_c0), EC 5.5.1.7
   3-Chloro-cis,cis-muconate <=> 4-Carboxymethylenebut-2-en-4-olide + Cl-  (cytosol)
   Genes: PRDB01000007_1_120

3. rxn03693 (rxn03693_c0), EC 5.5.1.7
   Cl- + trans-2-Chlorodienelactone <=> 2,5-Dichloro-cis,cis-muconate  (cytosol)
   Genes: PRDB01000007_1_120

4. 2-chloro-2,5-dihydro-5-oxofuran-2-acetate lyase (rxn04649_c0), EC 5.5.1.7
   2,3,5-Trichloro-cis,cis-muconate <=> Cl- + 2,5-Dichloro-carboxymethylenebut-2-en-4-olide  (cytosol)
   Genes: PRDB01000007_1_120

5. 2-chloro-2,5-dihydro-5-oxofuran-2-acetate lyase (decyclizing) (rxn07169_c0), EC 5.5.1.7
   2-Chloro-cis,cis-muconate <=> Cl- + trans-4-Carboxymethylenebut-2-en-4-olide  (cytosol)
   Genes: PRDB01000007_1_120

6. 2,3,5-trichlorodienelactone lyase (decyclizing) (rxn15997_c0), EC 5.5.1.7
   Tetrachloro-cis,cis-muconate <=> Cl- + 2,3,5-Trichlorodienelactone  (cytosol)
   Genes: PRDB01000007_1_120

7. chloromuconate cycloisomerase (rxn16079_c0), EC 5.5.1.7
   3,5-Dichloro-2-methylmuconolactone <=> H+ + Cl- + 3-Chloro-2-methyldienelactone  (cytosol)
   Genes: PRDB01000007_1_120

8. chloromuconate cycloisomerase (rxn16083_c0), EC 5.5.1.7
   3,5-Dichloro-2-methylmuconate <=> Cl- + 2-Chloro-5-methyl-cis-dienelactone  (cytosol)
   Genes: PRDB01000007_1_120

9. dienelactone hydrolase (rxn16084_c0), EC 3.1.1.45
   H2O + 2-Chloro-5-methyl-cis-dienelactone => H+ + 2-Chloro-5-methylmaleylacetate  (cytosol)
   Genes: PRDB01000001_1_440

10. dienelactone hydrolase (rxn16082_c0), EC 3.1.1.45
   H2O + 3-Chloro-2-methyldienelactone => H+ + 3-Chloro-2-methylmaleylacetate  (cytosol)
   Genes: PRDB01000001_1_440

11. 2,3,5-trichlorodienelactone lactonohydrolase (rxn15998_c0), EC 3.1.1.45
   H2O + 2,3,5-Trichlorodienelactone => H+ + 2,3,5-Trichloromaleylacetate  (cytosol)
   Genes: PRDB01000001_1_440

12. 4-carboxymethylenebut-2-en-4-olide lactonohydrolase (rxn04653_c0), EC 3.1.1.45
   H2O + trans-4-Carboxymethylenebut-2-en-4-olide => H+ + Maleylacetate  (cytosol)
   Genes: PRDB01000001_1_440

13. 3-oxoadipate:NAD+ oxidoreductase (rxn02141_c0), EC 1.3.1.32
   H+ + NADH + Maleylacetate => NAD + 3-Oxoadipate  (cytosol)
   Genes: PRDB01000001_1_1227 or PRDB01000001_1_718 or PRDB01000001_1_760 or PRDB01000001_1_866 or PRDB01000001_1_880 or PRDB01000002_1_49 or PRDB01000005_1_69 or PRDB01000006_1_224 or PRDB01000007_1_26 or PRDB01000007_1_68 or PRDB01000007_1_75 or PRDB01000008_1_181 or PRDB01000011_1_191

14. 3-oxoadipate:NADP+ oxidoreductase (rxn02142_c0), EC 1.3.1.32
   H+ + NADPH + Maleylacetate => NADP + 3-Oxoadipate  (cytosol)
   Genes: PRDB01000001_1_1227 or PRDB01000001_1_718 or PRDB01000001_1_760 or PRDB01000001_1_866 or PRDB01000001_1_880 or PRDB01000002_1_49 or PRDB01000005_1_69 or PRDB01000006_1_224 or PRDB01000007_1_26 or PRDB01000007_1_68 or PRDB01000007_1_75 or PRDB01000008_1_181 or PRDB01000011_1_191

15. 5-fluoromuconolactone lactonohydrolase (rxn07908_c0), EC 3.1.1.45
   H2O + 5-Fluoromuconolactone <=> 2 H+ + Maleylacetate + F-  (cytosol)
   Genes: PRDB01000001_1_440

16. 4-fluoromuconolactone lactonohydrolase (rxn07909_c0), EC 3.1.1.45
   H2O + 4-Fluoromuconolactone <=> 2 H+ + Maleylacetate + F-  (cytosol)
   Genes: PRDB01000001_1_440

17. 4-carboxymethylenebut-2-en-4-olide lactonohydrolase (rxn04650_c0), EC 3.1.1.45
   H2O + 2,5-Dichloro-carboxymethylenebut-2-en-4-olide => H+ + 2,5-Dichloro-4-oxohex-2-enedioate  (cytosol)
   Genes: PRDB01000001_1_440

18. 4-Carboxymethylenebut-2-en-4-olide lactonohydrolase (rxn02747_c0), EC 3.1.1.45
   H2O + 4-Carboxymethylenebut-2-en-4-olide => H+ + Maleylacetate  (cytosol)
   Genes: PRDB01000001_1_440

19. 4-Methylmuconolactone lyase (decyclizing) (rxn03612_c0), EC 5.5.1.1
   4-Methylmuconolactone <=> H+ + 3-Methyl-cis,cis-muconate  (cytosol)
   Genes: PRDB01000007_1_120

20. Protoanemonin lactonohydrolase (rxn03800_c0), EC 3.1.1.45
   H2O + Protoanemonin => H+ + cis-Acetylacrylate  (cytosol)
   Genes: PRDB01000001_1_440

21. rxn03801 (rxn03801_c0), EC 3.1.1.45
   H2O + cis-2-Chlorodienelactone => H+ + 2-Chloromaleylacetate  (cytosol)
   Genes: PRDB01000001_1_440

22. catechol:oxygen 1,2-oxidoreductase (rxn04654_c0), EC 1.13.11.1
   O2 + 3-Chlorocatechol => 2 H+ + 2-Chloro-cis,cis-muconate  (cytosol)
   Genes: PRDB01000007_1_122

23. 5-fluoromuconolactone lyase (decyclizing) (rxn07907_c0), EC 5.5.1.7
   H+ + 2-Fluoro-cis,cis-muconate => 5-Fluoromuconolactone  (cytosol)
   Genes: PRDB01000007_1_120

24. chloromuconate chloromuconate (rxn16077_c0), EC 5.5.1.7
   H+ + 3,5-Dichloro-2-methylmuconate <=> 3,5-Dichloro-2-methylmuconolactone  (cytosol)
   Genes: PRDB01000007_1_120

25. maleylacetate reductase (rxn16086_c0), EC 1.3.1.32
   H+ + NADH + 5-Methylmaleylacetate => NAD + 2-Methyl-3-oxoadipate  (cytosol)
   Genes: PRDB01000001_1_1227 or PRDB01000001_1_718 or PRDB01000001_1_760 or PRDB01000001_1_866 or PRDB01000001_1_880 or PRDB01000002_1_49 or PRDB01000005_1_69 or PRDB01000006_1_224 or PRDB01000007_1_26 or PRDB01000007_1_68 or PRDB01000007_1_75 or PRDB01000008_1_181 or PRDB01000011_1_191